A KEGG organism pathway
Organism: Granulicella sp. 5B5 (Prokaryotes > Bacteria > Acidobacteriota > Granulicella)
The steps and any description are KEGG's general ones. This genome's genes are matched to them by orthology.

[Reaction sequence 1]
Step 1: Ammonia => L-Glutamine. ATP + L-Glutamate + Ammonia <=> ADP + Orthophosphate + L-Glutamine (R00253, EC 6.3.1.2). Catalysed by glutamine synthetase: GOB94_02865.
Step 2: L-Glutamine => Carbamoyl phosphate. 2 ATP + L-Glutamine + HCO3- + H2O <=> 2 ADP + Orthophosphate + L-Glutamate + Carbamoyl phosphate (R00575, EC 6.3.5.5). Catalysed by carbamoyl-phosphate synthase large subunit: carB (GOB94_00615); carbamoyl-phosphate synthase small subunit: carA (GOB94_00610).
Step 3: Carbamoyl phosphate => L-Citrulline. Carbamoyl phosphate + L-Ornithine <=> Orthophosphate + L-Citrulline (R01398, EC 2.1.3.3). Catalysed by ornithine carbamoyltransferase: argF (GOB94_02555).
Step 4: L-Citrulline => N-(L-Arginino)succinate. ATP + L-Citrulline + L-Aspartate <=> AMP + Diphosphate + N-(L-Arginino)succinate (R01954, EC 6.3.4.5). Catalysed by argininosuccinate synthase: argG (GOB94_02560).
Step 5: N-(L-Arginino)succinate => L-Arginine. N-(L-Arginino)succinate <=> Fumarate + L-Arginine (R01086, EC 4.3.2.1). Catalysed by argininosuccinate lyase: argH (GOB94_02565).
Step 6: L-Arginine => CO2 + Ammonia. L-Arginine + 2 H2O <=> L-Ornithine + CO2 + 2 Ammonia (R13308, EC 3.5.3.27). Catalysed by arginine dihydrolase: GOB94_01185.

[Reaction sequence 2]
Step 1: L-Glutamate => N-Acetyl-L-glutamate. Acetyl-CoA + L-Glutamate <=> CoA + N-Acetyl-L-glutamate (R00259, EC 2.3.1.1). Catalysed by glutamate N-acetyltransferase / amino-acid N-acetyltransferase: argJ (GOB94_13425).
Step 2: N-Acetyl-L-glutamate => N-Acetyl-L-glutamate 5-phosphate. ATP + N-Acetyl-L-glutamate <=> ADP + N-Acetyl-L-glutamate 5-phosphate (R02649, EC 2.7.2.8). Catalysed by acetylglutamate kinase: argB (GOB94_02545).
Step 3: N-Acetyl-L-glutamate 5-phosphate => N-Acetyl-L-glutamate 5-semialdehyde. N-Acetyl-L-glutamate 5-semialdehyde + Orthophosphate + NADP+ <=> N-Acetyl-L-glutamate 5-phosphate + NADPH + H+ (R03443, EC 1.2.1.38). Catalysed by N-acetyl-gamma-glutamyl-phosphate reductase: GOB94_02540.
Step 4: N-Acetyl-L-glutamate 5-semialdehyde => N-Acetylornithine. N-Acetylornithine + 2-Oxoglutarate <=> N-Acetyl-L-glutamate 5-semialdehyde + L-Glutamate (R02283, EC 2.6.1.11). Catalysed by acetylornithine/N-succinyldiaminopimelate aminotransferase: GOB94_02550.
Step 5: N-Acetylornithine <=> L-Ornithine. N-Acetylornithine + L-Glutamate <=> L-Ornithine + N-Acetyl-L-glutamate (R02282, EC 2.3.1.35). Catalysed by glutamate N-acetyltransferase / amino-acid N-acetyltransferase: argJ.

[Further reactions]
  L-Glutamate <=> Ammonia. L-Glutamate + NAD+ + H2O <=> 2-Oxoglutarate + Ammonia + NADH + H+ (R00243, EC 1.4.1.3). Catalysed by glutamate dehydrogenase (NAD(P)+): GOB94_11455.
  L-Glutamate <=> Ammonia. L-Glutamate + NADP+ + H2O <=> 2-Oxoglutarate + Ammonia + NADPH + H+ (R00248, EC 1.4.1.3). Catalysed by glutamate dehydrogenase (NAD(P)+): GOB94_11455.
  L-Glutamine => Ammonia. L-Glutamine + H2O <=> L-Glutamate + Ammonia (R00256, EC 6.3.5.5). Catalysed by carbamoyl-phosphate synthase large subunit: carB; carbamoyl-phosphate synthase small subunit: carA.
  Urea <=> Urea-1-carboxylate. ATP + Urea + HCO3- <=> ADP + Orthophosphate + Urea-1-carboxylate (R00774, EC 6.3.4.6). Catalysed by urea/guanidine carboxylase: uca (GOB94_06565).
  Urea-1-carboxylate => CO2. Urea-1-carboxylate + H2O <=> 2 CO2 + 2 Ammonia (R00005, EC 3.5.1.54). Catalysed by allophanate hydrolase: atzF (GOB94_06570).
  2-Oxoglutarate => L-Glutamate. L-Aspartate + 2-Oxoglutarate <=> Oxaloacetate + L-Glutamate (R00355, EC 2.6.1.1). Catalysed by aspartate aminotransferase: GOB94_02505.

[Compounds on the reference map, across all species]
CO2; Ammonia; L-Glutamate; 2-Oxoglutarate; L-Aspartate; L-Arginine; L-Glutamine; L-Ornithine; Urea; Fumarate; Carbamoyl phosphate; L-Citrulline; N-Acetylornithine; N-Acetyl-L-glutamate; Urea-1-carboxylate; N-Acetyl-L-glutamate 5-semialdehyde; N-(L-Arginino)succinate; N-Acetyl-L-glutamate 5-phosphate; N-Acetyl-L-citrulline; LysW-L-glutamate; LysW-L-glutamyl 5-phosphate; LysW-L-glutamate 5-semialdehyde; LysW-L-ornithine

Name of this pathway: Arginine biosynthesis - Granulicella sp. 5B5
KEGG pathway grb00220
Class: Metabolism > Amino acid metabolism

[Modules complete in this genome]
  Ornithine biosynthesis, glutamate => ornithine (M00028)
  Arginine biosynthesis, ornithine => arginine (M00844)
  Ornithine-ammonia cycle (M00978)

[Related pathways]
  Citrate cycle (TCA cycle); Pyrimidine metabolism; Alanine, aspartate and glutamate metabolism; Arginine and proline metabolism; D-Amino acid metabolism; Nitrogen metabolism
